AGORA2 Streptococcus pneumoniae 4075 00: Fructose and mannose metabolism
Organism: Streptococcus pneumoniae 4075 00
7 reactions and 7 genes.

reaction | equation | compartment | EC | gene rule | PMID
D-Fructose 1-Phosphate D-Glyceraldehyde-3-Phosphate-Lyase | D-Fructose 1-phosphate <-> Dihydroxyacetone phosphate + D-Glyceraldehyde | cytosol | 4.1.2.13 | CN28_RS09265 | -
L-fuculose 1-phosphate aldolase | L-Fuculose 1-phosphate <-> Dihydroxyacetone phosphate + (S)-lactaldehyde | cytosol | 4.1.2.17 | CN28_RS13185 | -
L-fucose isomerase | L-fucose <-> L-fuculose | cytosol | 5.3.1.25 | CN28_RS13150 | -
L-fuculokinase | ATP + L-fuculose -> ADP + L-Fuculose 1-phosphate + H+ | cytosol | 2.7.1.51 | CN28_RS13190 | -
Hexokinase (D-Fructose:ATP) | ATP + D-Fructose -> ADP + D-Fructose 6-phosphate + H+ | cytosol | 2.7.1.1, 2.7.1.4 | CN28_RS10800 | -
Mannose-6-Phosphate Isomerase | D-Mannose 6-phosphate <-> D-Fructose 6-phosphate | cytosol | 5.3.1.8 | CN28_RS08695 | -
Alpha-galactosidase (EC 3.2.1.22) | H2O + mannotriose (beta-1,4) <-> D-Galactose + Melibiose | cytosol | 3.2.1.22 | CN28_RS11580 | -

Genes: CN28_RS09265, CN28_RS13150, CN28_RS13190, CN28_RS13185, CN28_RS10800, CN28_RS08695, CN28_RS11580